Transport, periplasmatic in Escherichia coli O104 H4 str 11 4623 (part 3 of 6)
Subsystem of AGORA2 Escherichia coli O104 H4 str 11 4623, a genome-scale metabolic model of Escherichia coli O104 H4 str 11 4623, version 2.01. It holds 1155 reactions.

- cerivastatin-M23-glucuronide [extracellular space] ⇌ cerivastatin-M23-glucuronide [periplasm]. cerivastatin-M23-glucuronide diffusion extracellular to periplasm, no gene assigned.
- cerivastatin-M23-glucuronide [periplasm] + proton [periplasm] → cerivastatin-M23-glucuronide [cytosol] + proton [cytosol]. Glucuronate transport in via proton symport cerivastatin-M23-glucuronide, periplasmatic, no gene assigned.
- Cyanate [extracellular space] ⇌ Cyanate [periplasm]. Cyanate diffusion extracellular to periplasm, no gene assigned.
- Cyanate [periplasm] + proton [periplasm] → Cyanate [cytosol] + proton [cytosol]. Cyanate transport via proton symport, periplasmatic, no gene assigned.
- Cytidine [extracellular space] ⇌ Cytidine [periplasm]. Cytidine diffusion extracellular to periplasm, no gene assigned.
- Cytidine [periplasm] + proton [periplasm] → Cytidine [cytosol] + proton [cytosol]. cytidine transport in via proton symport, periplasmatic, no gene assigned.
- Cytidine [periplasm] + Sodium [periplasm] → Cytidine [cytosol] + Sodium [cytosol]. Cytidine Transport in via Sodium Symport, periplasmatic, no gene assigned.
- Clonazepam [extracellular space] ⇌ Clonazepam [periplasm]. Clonazepam diffusion extracellular to periplasm, no gene assigned.
- Deaminated Amiodarone Glucuronide (M14) [extracellular space] ⇌ Deaminated Amiodarone Glucuronide (M14) [periplasm]. Deaminated Amiodarone Glucuronide (M14) diffusion extracellular to periplasm, no gene assigned.
- Deaminated Amiodarone Glucuronide (M14) [periplasm] + proton [periplasm] → Deaminated Amiodarone Glucuronide (M14) [cytosol] + proton [cytosol]. Glucuronate transport in via proton symport Deaminated Amiodarone Glucuronide (M14), periplasmatic, no gene assigned.
- Deaminated Amiodarone (M5) [cytosol] → Deaminated Amiodarone (M5) [periplasm]. beta-glucuronidase reaction product export Deaminated Amiodarone (M5), periplasmatic, no gene assigned.
- Deaminated Amiodarone (M5) [extracellular space] ⇌ Deaminated Amiodarone (M5) [periplasm]. Deaminated Amiodarone (M5) diffusion extracellular to periplasm, no gene assigned.
- 2-deoxyadenosine [extracellular space] ⇌ 2-deoxyadenosine [periplasm]. 2-deoxyadenosine diffusion extracellular to periplasm, no gene assigned.
- 2-deoxyadenosine [periplasm] + proton [periplasm] ⇌ 2-deoxyadenosine [cytosol] + proton [cytosol]. deoxyadenosine transport in via proton symport reversible, periplasmatic, no gene assigned.
- Diclofenac Acyl Glucuronide [extracellular space] ⇌ Diclofenac Acyl Glucuronide [periplasm]. Diclofenac Acyl Glucuronide diffusion extracellular to periplasm, no gene assigned.
- Diclofenac Acyl Glucuronide [periplasm] + proton [periplasm] → Diclofenac Acyl Glucuronide [cytosol] + proton [cytosol]. Glucuronate transport in via proton symport Diclofenac Acyl Glucuronide, periplasmatic, no gene assigned.
- Diclofenac [cytosol] → Diclofenac [periplasm]. beta-glucuronidase reaction product export Diclofenac, periplasmatic, no gene assigned.
- Diclofenac [extracellular space] ⇌ Diclofenac [periplasm]. Diclofenac diffusion extracellular to periplasm, no gene assigned.
- deoxycholic acid [extracellular space] ⇌ deoxycholic acid [periplasm]. deoxycholic acid diffusion extracellular to periplasm, no gene assigned.
- Deoxycytidine [extracellular space] ⇌ Deoxycytidine [periplasm]. Deoxycytidine diffusion extracellular to periplasm, no gene assigned.
- Deoxycytidine [periplasm] + proton [periplasm] ⇌ Deoxycytidine [cytosol] + proton [cytosol]. deoxycytidine transport in via proton symport reversible, periplasmatic, no gene assigned.
- Di-N-Desethylamiodarone Glucuronide Conjugate (DDEA_Glc) [extracellular space] ⇌ Di-N-Desethylamiodarone Glucuronide Conjugate (DDEA_Glc) [periplasm]. Di-N-Desethylamiodarone Glucuronide Conjugate (DDEA_Glc)  diffusion extracellular to periplasm, no gene assigned.
- Di-N-Desethylamiodarone Glucuronide Conjugate (DDEA_Glc) [periplasm] + proton [periplasm] → Di-N-Desethylamiodarone Glucuronide Conjugate (DDEA_Glc) [cytosol] + proton [cytosol]. Glucuronate transport in via proton symport Di-N-Desethylamiodarone Glucuronide Conjugate (DDEA_Glc), periplasmatic, no gene assigned.
- Di-N-Desethylamiodarone (DDEA) [cytosol] → Di-N-Desethylamiodarone (DDEA) [periplasm]. beta-glucuronidase reaction product export Di-N-Desethylamiodarone (DDEA), periplasmatic, no gene assigned.
- Di-N-Desethylamiodarone (DDEA) [extracellular space] ⇌ Di-N-Desethylamiodarone (DDEA) [periplasm]. Di-N-Desethylamiodarone (DDEA)  diffusion extracellular to periplasm, no gene assigned.
- Desmethylastemozole Glucuronide [extracellular space] ⇌ Desmethylastemozole Glucuronide [periplasm]. Desmethylastemozole Glucuronide diffusion extracellular to periplasm, no gene assigned.
- Desmethylastemozole Glucuronide [periplasm] + proton [periplasm] → Desmethylastemozole Glucuronide [cytosol] + proton [cytosol]. Glucuronate transport in via proton symport Desmethylastemozole Glucuronide, periplasmatic, no gene assigned.
- Desmethylastemizole [cytosol] → Desmethylastemizole [periplasm]. beta-glucuronidase reaction product export Desmethylastemizole, periplasmatic, no gene assigned.
- Desmethylastemizole [extracellular space] ⇌ Desmethylastemizole [periplasm]. Desmethylastemizole diffusion extracellular to periplasm, no gene assigned.
- Gemcitabine [extracellular space] ⇌ Gemcitabine [periplasm]. Gemcitabine diffusion extracellular to periplasm, no gene assigned.
- Gemcitabine + Water + proton → 2,2-Difluorodeoxyuridine + Ammonium in the periplasm. Cytidine Deaminase (Gemcitabine), periplasmatic, no gene assigned.
- 2,2-Difluorodeoxyuridine [extracellular space] ⇌ 2,2-Difluorodeoxyuridine [periplasm]. 2,2-Difluorodeoxyuridine diffusion extracellular to periplasm, no gene assigned.
- glycochenodeoxycholate [extracellular space] ⇌ glycochenodeoxycholate [periplasm]. glycochenodeoxycholate diffusion extracellular to periplasm, no gene assigned.
- Deoxyguanosine [extracellular space] ⇌ Deoxyguanosine [periplasm]. Deoxyguanosine diffusion extracellular to periplasm, no gene assigned.
- Deoxyguanosine [periplasm] + proton [periplasm] → Deoxyguanosine [cytosol] + proton [cytosol]. deoxyguanosine transport in via proton symport, periplasmatic, no gene assigned.
- 5,6-Dihydro-5-fluorouracil [extracellular space] ⇌ 5,6-Dihydro-5-fluorouracil [periplasm]. 5,6-Dihydro-5-fluorouracil diffusion extracellular to periplasm, no gene assigned.
- 5,6-Dihydro-5-fluorouracil [periplasm] ⇌ 5,6-Dihydro-5-fluorouracil [cytosol]. 5,6-Dihydro 5-Fluoro Uracil Transport via Faciliated Diffusion, periplasmatic, no gene assigned.
- 2,3-dihydroxicinnamic acid [extracellular space] ⇌ 2,3-dihydroxicinnamic acid [periplasm]. 2,3-dihydroxicinnamic acid diffusion extracellular to periplasm, no gene assigned.
- 2,3-dihydroxicinnamic acid [periplasm] + proton [periplasm] ⇌ 2,3-dihydroxicinnamic acid [cytosol] + proton [cytosol]. 2,3-dihydroxicinnamic acid transport in via proton symport reversible, periplasmatic, no gene assigned.
- 3-(2,3-Dihydroxyphenyl)propanoate [extracellular space] ⇌ 3-(2,3-Dihydroxyphenyl)propanoate [periplasm]. 3-(2,3-Dihydroxyphenyl)propanoate diffusion extracellular to periplasm, no gene assigned.
- 3-(2,3-Dihydroxyphenyl)propanoate [periplasm] + proton [periplasm] ⇌ 3-(2,3-Dihydroxyphenyl)propanoate [cytosol] + proton [cytosol]. 3-(2,3-Dihydroxyphenyl)propanoate transport in via proton symport reversible, periplasmatic, no gene assigned.
- Digoxin 16-Glucuronide [extracellular space] ⇌ Digoxin 16-Glucuronide [periplasm]. Digoxin 16-Glucuronide diffusion extracellular to periplasm, no gene assigned.
- Digoxin 16-Glucuronide [periplasm] + proton [periplasm] → Digoxin 16-Glucuronide [cytosol] + proton [cytosol]. Glucuronate transport in via proton symport Digoxin 16-Glucuronide, periplasmatic, no gene assigned.
- Digoxin [cytosol] → Digoxin [periplasm]. beta-glucuronidase reaction product export Digoxin, periplasmatic, no gene assigned.
- Digoxin [extracellular space] ⇌ Digoxin [periplasm]. Digoxin diffusion extracellular to periplasm, no gene assigned.
- Deoxyinosine [extracellular space] ⇌ Deoxyinosine [periplasm]. Deoxyinosine diffusion extracellular to periplasm, no gene assigned.
- Deoxyinosine [periplasm] + proton [periplasm] → Deoxyinosine [cytosol] + proton [cytosol]. deoxyinosine transport in via proton symport, periplasmatic, no gene assigned.
- Deleobuvir Glucuronide [extracellular space] ⇌ Deleobuvir Glucuronide [periplasm]. Deleobuvir Glucuronide diffusion extracellular to periplasm, no gene assigned.
- Deleobuvir Glucuronide [periplasm] + proton [periplasm] → Deleobuvir Glucuronide [cytosol] + proton [cytosol]. Glucuronate transport in via proton symport Deleobuvir Glucuronide, periplasmatic, no gene assigned.
- Deleobuvir [cytosol] → Deleobuvir [periplasm]. beta-glucuronidase reaction product export Deleobuvir, periplasmatic, no gene assigned.
- Deleobuvir [extracellular space] ⇌ Deleobuvir [periplasm]. Deleobuvir diffusion extracellular to periplasm, no gene assigned.
- Dimethylamine [extracellular space] ⇌ Dimethylamine [periplasm]. Dimethylamine diffusion extracellular to periplasm, no gene assigned.
- Dimethylamine [periplasm] + proton [periplasm] ⇌ Dimethylamine [cytosol] + proton [cytosol]. Dimethylamine transport via proton symport, reversible, periplasmatic, no gene assigned.
- Dimethyl sulfoxide [extracellular space] ⇌ Dimethyl sulfoxide [periplasm]. Dimethyl sulfoxide diffusion extracellular to periplasm, no gene assigned.
- Dimethyl sulfide [extracellular space] ⇌ Dimethyl sulfide [periplasm]. Dimethyl sulfide diffusion extracellular to periplasm, no gene assigned.
- 5-O-Desmethyl Donepezil [cytosol] → 5-O-Desmethyl Donepezil [periplasm]. beta-glucuronidase reaction product export 5-O-Desmethyl Donepezil, periplasmatic, no gene assigned.
- 5-O-Desmethyl Donepezil [extracellular space] ⇌ 5-O-Desmethyl Donepezil [periplasm]. 5-O-Desmethyl Donepezil diffusion extracellular to periplasm, no gene assigned.
- 6-O-Desmethyldonepezil [cytosol] → 6-O-Desmethyldonepezil [periplasm]. beta-glucuronidase reaction product export 6-O-Desmethyldonepezil, periplasmatic, no gene assigned.
- 6-O-Desmethyldonepezil [extracellular space] ⇌ 6-O-Desmethyldonepezil [periplasm]. 6-O-Desmethyldonepezil diffusion extracellular to periplasm, no gene assigned.
- Donepezil Metabolite M11 [extracellular space] ⇌ Donepezil Metabolite M11 [periplasm]. Donepezil Metabolite M11 diffusion extracellular to periplasm, no gene assigned.
- Donepezil Metabolite M11 [periplasm] + proton [periplasm] → Donepezil Metabolite M11 [cytosol] + proton [cytosol]. Glucuronate transport in via proton symport Donepezil Metabolite M11, periplasmatic, no gene assigned.
- Donepezil Metabolite M12 [extracellular space] ⇌ Donepezil Metabolite M12 [periplasm]. Donepezil Metabolite M12 diffusion extracellular to periplasm, no gene assigned.
- Donepezil Metabolite M12 [periplasm] + proton [periplasm] → Donepezil Metabolite M12 [cytosol] + proton [cytosol]. Glucuronate transport in via proton symport Donepezil Metabolite M12, periplasmatic, no gene assigned.
- Donepezil Metabolite M13 [extracellular space] ⇌ Donepezil Metabolite M13 [periplasm]. Donepezil Metabolite M13 diffusion extracellular to periplasm, no gene assigned.
- Donepezil Metabolite M13 [periplasm] + proton [periplasm] → Donepezil Metabolite M13 [cytosol] + proton [cytosol]. Glucuronate transport in via proton symport Donepezil Metabolite M13, periplasmatic, no gene assigned.
- Donepezil Metabolite M14 [extracellular space] ⇌ Donepezil Metabolite M14 [periplasm]. Donepezil Metabolite M14 diffusion extracellular to periplasm, no gene assigned.
- Donepezil Metabolite M14 [periplasm] + proton [periplasm] → Donepezil Metabolite M14 [cytosol] + proton [cytosol]. Glucuronate transport in via proton symport Donepezil Metabolite M14, periplasmatic, no gene assigned.
- Donepezil Metabolite M9 [cytosol] → Donepezil Metabolite M9 [periplasm]. beta-glucuronidase reaction product export Donepezil Metabolite M9, periplasmatic, no gene assigned.
- Donepezil Metabolite M9 [extracellular space] ⇌ Donepezil Metabolite M9 [periplasm]. Donepezil Metabolite M9 diffusion extracellular to periplasm, no gene assigned.
- Etravarine Dihydroxylated Glucuronide [extracellular space] ⇌ Etravarine Dihydroxylated Glucuronide [periplasm]. Etravarine Dihydroxylated Glucuronide diffusion extracellular to periplasm, no gene assigned.
- Etravarine Dihydroxylated Glucuronide [periplasm] + proton [periplasm] → Etravarine Dihydroxylated Glucuronide [cytosol] + proton [cytosol]. Glucuronate transport in via proton symport Etravarine Dihydroxylated Glucuronide, periplasmatic, no gene assigned.
- Etravarine Dihydroxylated (M4, M5, M6) [cytosol] → Etravarine Dihydroxylated (M4, M5, M6) [periplasm]. beta-glucuronidase reaction product export Etravarine Dihydroxylated (M4  M5  M6), periplasmatic, no gene assigned.
- Etravarine Dihydroxylated (M4, M5, M6) [extracellular space] ⇌ Etravarine Dihydroxylated (M4, M5, M6) [periplasm]. Etravarine Dihydroxylated (M4, M5, M6) diffusion extracellular to periplasm, no gene assigned.
- Dihydroxyvoriconazole Glucuronide [extracellular space] ⇌ Dihydroxyvoriconazole Glucuronide [periplasm]. Dihydroxyvoriconazole Glucuronide diffusion extracellular to periplasm, no gene assigned.
- Dihydroxyvoriconazole Glucuronide [periplasm] + proton [periplasm] → Dihydroxyvoriconazole Glucuronide [cytosol] + proton [cytosol]. Glucuronate transport in via proton symport Dihydroxyvoriconazole Glucuronide, periplasmatic, no gene assigned.
- Dihydroxyvoriconazole [cytosol] → Dihydroxyvoriconazole [periplasm]. beta-glucuronidase reaction product export Dihydroxyvoriconazole, periplasmatic, no gene assigned.
- Dihydroxyvoriconazole [extracellular space] ⇌ Dihydroxyvoriconazole [periplasm]. Dihydroxyvoriconazole diffusion extracellular to periplasm, no gene assigned.
- 2-deoxy-D-ribose [extracellular space] ⇌ 2-deoxy-D-ribose [periplasm]. 2-deoxy-D-ribose diffusion extracellular to periplasm, no gene assigned.
- ATP [cytosol] + 2-deoxy-D-ribose [periplasm] + Water [cytosol] → ADP [cytosol] + 2-deoxy-D-ribose [cytosol] + proton [cytosol] + hydrogenphosphate [cytosol]. Deoxyribose transport via ABC system, periplasmatic, no gene assigned.
- Deoxyuridine [extracellular space] ⇌ Deoxyuridine [periplasm]. Deoxyuridine diffusion extracellular to periplasm, no gene assigned.
- Deoxyuridine [periplasm] + proton [periplasm] → Deoxyuridine [cytosol] + proton [cytosol]. deoxyuridine transport in via proton symport, periplasmatic, no gene assigned.
- Dextrorphan O-Glucuronide [extracellular space] ⇌ Dextrorphan O-Glucuronide [periplasm]. Dextrorphan O-Glucuronide diffusion extracellular to periplasm, no gene assigned.
- Dextrorphan O-Glucuronide [periplasm] + proton [periplasm] → Dextrorphan O-Glucuronide [cytosol] + proton [cytosol]. Glucuronate transport in via proton symport Dextrorphan O-Glucuronide, periplasmatic, no gene assigned.
- Dextrorphan [cytosol] → Dextrorphan [periplasm]. beta-glucuronidase reaction product export Dextrorphan, periplasmatic, no gene assigned.
- Dextrorphan [extracellular space] ⇌ Dextrorphan [periplasm]. Dextrorphan diffusion extracellular to periplasm, no gene assigned.
- Efavirenz Glucuronide [extracellular space] ⇌ Efavirenz Glucuronide [periplasm]. Efavirenz Glucuronide diffusion extracellular to periplasm, no gene assigned.
- Efavirenz Glucuronide [periplasm] + proton [periplasm] → Efavirenz Glucuronide [cytosol] + proton [cytosol]. Glucuronate transport in via proton symport Efavirenz Glucuronide, periplasmatic, no gene assigned.
- Efavirenz [cytosol] → Efavirenz [periplasm]. beta-glucuronidase reaction product export Efavirenz, periplasmatic, no gene assigned.
- Efavirenz [extracellular space] ⇌ Efavirenz [periplasm]. Efavirenz diffusion extracellular to periplasm, no gene assigned.
- Eltrombopag Glucuronide (M2) [extracellular space] ⇌ Eltrombopag Glucuronide (M2) [periplasm]. Eltrombopag Glucuronide (M2) diffusion extracellular to periplasm, no gene assigned.
- Eltrombopag Glucuronide (M2) [periplasm] + proton [periplasm] → Eltrombopag Glucuronide (M2) [cytosol] + proton [cytosol]. Glucuronate transport in via proton symport Eltrombopag Glucuronide (M2), periplasmatic, no gene assigned.
- Eltrombopag M3 (Glucuronide Conjugate) [extracellular space] ⇌ Eltrombopag M3 (Glucuronide Conjugate) [periplasm]. Eltrombopag M3 (Glucuronide Conjugate) diffusion extracellular to periplasm, no gene assigned.
- Eltrombopag M3 (Glucuronide Conjugate) [periplasm] + proton [periplasm] → Eltrombopag M3 (Glucuronide Conjugate) [cytosol] + proton [cytosol]. Glucuronate transport in via proton symport Eltrombopag M3 (Glucuronide Conjugate), periplasmatic, no gene assigned.
- Eltrombopag M4 (Glucuronide Conjugate) [extracellular space] ⇌ Eltrombopag M4 (Glucuronide Conjugate) [periplasm]. Eltrombopag M4 (Glucuronide Conjugate) diffusion extracellular to periplasm, no gene assigned.
- Eltrombopag M4 (Glucuronide Conjugate) [periplasm] + proton [periplasm] → Eltrombopag M4 (Glucuronide Conjugate) [cytosol] + proton [cytosol]. Glucuronate transport in via proton symport Eltrombopag M4 (Glucuronide Conjugate), periplasmatic, no gene assigned.
- Eltrombopag [cytosol] → Eltrombopag [periplasm]. beta-glucuronidase reaction product export Eltrombopag, periplasmatic, no gene assigned.
- Eltrombopag [extracellular space] ⇌ Eltrombopag [periplasm]. Eltrombopag diffusion extracellular to periplasm, no gene assigned.
- 17beta-estradiol 3-glucosiduronic acid [extracellular space] ⇌ 17beta-estradiol 3-glucosiduronic acid [periplasm]. 17beta-estradiol 3-glucosiduronic acid diffusion extracellular to periplasm, no gene assigned.
- 17beta-estradiol 3-glucosiduronic acid [periplasm] + proton [periplasm] → 17beta-estradiol 3-glucosiduronic acid [cytosol] + proton [cytosol]. Glucuronate transport in via proton symport estradiol-17-glucuronide, periplasmatic, no gene assigned.
- Estradiol c [cytosol] → Estradiol c [periplasm]. beta-glucuronidase reaction product export estradiol, periplasmatic, no gene assigned.
- Estradiol c [extracellular space] ⇌ Estradiol c [periplasm]. estradiol diffusion extracellular to periplasm, no gene assigned.
- 16-Glucuronide-estriol [extracellular space] ⇌ 16-Glucuronide-estriol [periplasm]. 16-Glucuronide-estriol diffusion extracellular to periplasm, no gene assigned.
- 16-Glucuronide-estriol [periplasm] + proton [periplasm] → 16-Glucuronide-estriol [cytosol] + proton [cytosol]. Glucuronate transport in via proton symport estriol-16-glucuronide, periplasmatic, no gene assigned.
- Estriol c [cytosol] → Estriol c [periplasm]. beta-glucuronidase reaction product export estriol, periplasmatic, no gene assigned.
- Estriol c [extracellular space] ⇌ Estriol c [periplasm]. estriol diffusion extracellular to periplasm, no gene assigned.
- estrone 3-glucosiduronic acid [extracellular space] ⇌ estrone 3-glucosiduronic acid [periplasm]. estrone 3-glucosiduronic acid diffusion extracellular to periplasm, no gene assigned.
- estrone 3-glucosiduronic acid [periplasm] + proton [periplasm] → estrone 3-glucosiduronic acid [cytosol] + proton [cytosol]. Glucuronate transport in via proton symport Estrone-3-glucuronide, periplasmatic, no gene assigned.
- Estrone cytosol [extracellular space] ⇌ Estrone cytosol [periplasm]. estrone diffusion extracellular to periplasm, no gene assigned.
- Estrone cytosol [cytosol] → Estrone cytosol [periplasm]. beta-glucuronidase reaction product export estrone, periplasmatic, no gene assigned.
- Ethanolamine [extracellular space] ⇌ Ethanolamine [periplasm]. etha[c] diffusion extracellular to periplasm, no gene assigned.
- Ethanolamine [periplasm] + proton [periplasm] → Ethanolamine [cytosol] + proton [cytosol]. Ethanolamine transport in via proton symport, periplasmatic, no gene assigned.
- ethanesulfonate [extracellular space] ⇌ ethanesulfonate [periplasm]. ethanesulfonate diffusion extracellular to periplasm, no gene assigned.
- ATP [cytosol] + ethanesulfonate [periplasm] + Water [cytosol] → ADP [cytosol] + ethanesulfonate [cytosol] + proton [cytosol] + hydrogenphosphate [cytosol]. ethanesulfonate transport via ABC system, periplasmatic, no gene assigned.
- Ethanol [extracellular space] ⇌ Ethanol [periplasm]. ethanol diffusion extracellular to periplasm, no gene assigned.
- Ethanol [periplasm] + proton [periplasm] ⇌ Ethanol [cytosol] + proton [cytosol]. ethanol reversible transport via proton symport, periplasmatic, no gene assigned.
- Ezetimibe Glucuronide [extracellular space] ⇌ Ezetimibe Glucuronide [periplasm]. Ezetimibe Glucuronide diffusion extracellular to periplasm, no gene assigned.
- Ezetimibe Glucuronide [periplasm] + proton [periplasm] → Ezetimibe Glucuronide [cytosol] + proton [cytosol]. Glucuronate transport in via proton symport Ezetimibe Glucuronide, periplasmatic, no gene assigned.
- Ezetimibe [cytosol] → Ezetimibe [periplasm]. beta-glucuronidase reaction product export Ezetimibe, periplasmatic, no gene assigned.
- Ezetimibe [extracellular space] ⇌ Ezetimibe [periplasm]. Ezetimibe diffusion extracellular to periplasm, no gene assigned.
- formaldehyde [extracellular space] ⇌ formaldehyde [periplasm]. formaldehyde diffusion extracellular to periplasm, no gene assigned.
- formaldehyde [periplasm] ⇌ formaldehyde [cytosol]. Free Diffusion, periplasmatic, no gene assigned.
- 5-Fluorocytosine [extracellular space] ⇌ 5-Fluorocytosine [periplasm]. 5-Fluorocytosine diffusion extracellular to periplasm, no gene assigned.
- 5-Fluorocytosine [periplasm] ⇌ 5-Fluorocytosine [cytosol]. 5-fluorocytosine transport via Faciliated Diffusion, periplasmatic, no gene assigned.
- Fe2+ [extracellular space] ⇌ Fe2+ [periplasm]. Fe2+ diffusion extracellular to periplasm, no gene assigned.
- ATP [cytosol] + Fe2+ [periplasm] + Water [cytosol] → ADP [cytosol] + Fe2+ [cytosol] + proton [cytosol] + hydrogenphosphate [cytosol]. iron (II) transport via ABC system, periplasmatic, no gene assigned.
- Fe3+ [extracellular space] ⇌ Fe3+ [periplasm]. Fe3+ diffusion extracellular to periplasm, no gene assigned.
- ATP [cytosol] + Fe3+ [periplasm] + Water [cytosol] → ADP [cytosol] + Fe3+ [cytosol] + proton [cytosol] + hydrogenphosphate [cytosol]. iron (III) transport via ABC system, periplasmatic (EC 3.6.3.30), no gene assigned.
- Fe3+ [periplasm] → Fe3+ [cytosol]. iron III transport, periplasmatic, no gene assigned.
- Ferrichrome [extracellular space] ⇌ Ferrichrome [periplasm]. Ferrichrome diffusion extracellular to periplasm, no gene assigned.
- ATP [cytosol] + Ferrichrome [periplasm] + Water [cytosol] → ADP [cytosol] + Ferrichrome [cytosol] + proton [cytosol] + hydrogenphosphate [cytosol]. Ferrichrome transport via ABC module, periplasmatic (EC 3.6.3.34), no gene assigned.
- Folate [cytosol] → Folate [periplasm]. Folate secretion, periplasmatic, no gene assigned.
- Folate [extracellular space] ⇌ Folate [periplasm]. Folate diffusion extracellular to periplasm, no gene assigned.
- Formate [extracellular space] ⇌ Formate [periplasm]. Formate diffusion extracellular to periplasm, no gene assigned.
- Formate [periplasm] + proton [periplasm] ⇌ Formate [cytosol] + proton [cytosol]. formate transport in via proton symport, periplasmatic, no gene assigned.
- D-Fructuronate [extracellular space] ⇌ D-Fructuronate [periplasm]. D-Fructuronate diffusion extracellular to periplasm, no gene assigned.
- D-Fructuronate [periplasm] + proton [periplasm] ⇌ D-Fructuronate [cytosol] + proton [cytosol]. D-fructuronate transport via proton symport, reversible, periplasmatic, no gene assigned.
- D-Fructose [extracellular space] ⇌ D-Fructose [periplasm]. D-Fructose diffusion extracellular to periplasm, no gene assigned.
- D-Fructose [periplasm] + Phosphoenolpyruvate [cytosol] → D-Fructose 1-phosphate [cytosol] + Pyruvate [cytosol]. D-fructose transport via PEP:Pyr PTS, periplasmatic, no gene assigned.
- L-Fucose 1-phosphate [extracellular space] ⇌ L-Fucose 1-phosphate [periplasm]. L-Fucose 1-phosphate diffusion extracellular to periplasm, no gene assigned.
- L-Fucose 1-phosphate [periplasm] + 2 hydrogenphosphate [cytosol] ⇌ L-Fucose 1-phosphate [cytosol] + 2 hydrogenphosphate [periplasm]. Fucose 1-phosphate transport via phosphate antiport, periplasmatic, no gene assigned.
- Fumarate [extracellular space] ⇌ Fumarate [periplasm]. Fumarate diffusion extracellular to periplasm, no gene assigned.
- Fumarate [periplasm] + 2 proton [periplasm] → Fumarate [cytosol] + 2 proton [cytosol]. Fumarate transport via proton symport (2 H), periplasmatic, no gene assigned.
- Fumarate [cytosol] ⇌ Fumarate [periplasm]. Fumarate transport via diffusion, periplasmatic, no gene assigned.
- Fumarate [periplasm] + proton [periplasm] → Fumarate [cytosol] + proton [cytosol]. fumarate irreversible transport via symport, periplasmatic, no gene assigned.
- fluvstatin-glucuronide [extracellular space] ⇌ fluvstatin-glucuronide [periplasm]. fluvstatin-glucuronide diffusion extracellular to periplasm, no gene assigned.
- fluvstatin-glucuronide [periplasm] + proton [periplasm] → fluvstatin-glucuronide [cytosol] + proton [cytosol]. Glucuronate transport in via proton symport fluvstatin-glucuronide, periplasmatic, no gene assigned.
- des-isopropyl-dihydro-fluvastatin-tetranor-glucuronide [extracellular space] ⇌ des-isopropyl-dihydro-fluvastatin-tetranor-glucuronide [periplasm]. des-isopropyl-dihydro-fluvastatin-tetranor-glucuronide diffusion extracellular to periplasm, no gene assigned.
- des-isopropyl-dihydro-fluvastatin-tetranor-glucuronide [periplasm] + proton [periplasm] → des-isopropyl-dihydro-fluvastatin-tetranor-glucuronide [cytosol] + proton [cytosol]. Glucuronate transport in via proton symport des-isopropyl-dihydro-fluvastatin-tetranor-glucuronide, periplasmatic, no gene assigned.
- des-isopropyl-dihydro-fluvastatin-tetranor [cytosol] → des-isopropyl-dihydro-fluvastatin-tetranor [periplasm]. beta-glucuronidase reaction product export des-isopropyl-dihydro-fluvastatin-tetranor, periplasmatic, no gene assigned.
- des-isopropyl-dihydro-fluvastatin-tetranor [extracellular space] ⇌ des-isopropyl-dihydro-fluvastatin-tetranor [periplasm]. des-isopropyl-dihydro-fluvastatin-tetranor diffusion extracellular to periplasm, no gene assigned.
- fluvastatin [cytosol] → fluvastatin [periplasm]. beta-glucuronidase reaction product export fluvastatin, periplasmatic, no gene assigned.
- fluvastatin [extracellular space] ⇌ fluvastatin [periplasm]. fluvastatin diffusion extracellular to periplasm, no gene assigned.
- D-Glucose 6-phosphate [extracellular space] ⇌ D-Glucose 6-phosphate [periplasm]. D-Glucose 6-phosphate diffusion extracellular to periplasm, no gene assigned.
- D-Glucose 6-phosphate [periplasm] + 2 hydrogenphosphate [cytosol] → D-Glucose 6-phosphate [cytosol] + 2 hydrogenphosphate [periplasm]. Glucose-6-phosphate transport via phosphate antiport, periplasmatic, no gene assigned.
- D-Galactonate [extracellular space] ⇌ D-Galactonate [periplasm]. D-Galactonate diffusion extracellular to periplasm, no gene assigned.
- D-Galactonate [periplasm] + proton [periplasm] ⇌ D-Galactonate [cytosol] + proton [cytosol]. D-galactonate transport via proton symport, reversible, periplasmatic, no gene assigned.
- D-Galactarate [extracellular space] ⇌ D-Galactarate [periplasm]. D-Galactarate diffusion extracellular to periplasm, no gene assigned.
- D-Galactarate [periplasm] + proton [periplasm] ⇌ D-Galactarate [cytosol] + proton [cytosol]. galactarate transport in via proton symport, periplasmatic, no gene assigned.
- galactitol [extracellular space] ⇌ galactitol [periplasm]. galactitol diffusion extracellular to periplasm, no gene assigned.
- galactitol [periplasm] + Phosphoenolpyruvate [cytosol] → Galactitol 1-phosphate [cytosol] + Pyruvate [cytosol]. Galactitol transport via PEP:Pyr PTS, periplasmatic, no gene assigned.
- D-Galacturonate [cytosol] + proton [cytosol] ⇌ D-Galacturonate [periplasm] + proton [periplasm]. galacturonate transport in via proton symport, periplasmatic, no gene assigned.
- D-Galacturonate [extracellular space] ⇌ D-Galacturonate [periplasm]. D-Galacturonate diffusion extracellular to periplasm, no gene assigned.
- D-Galactose [extracellular space] ⇌ D-Galactose [periplasm]. D-Galactose diffusion extracellular to periplasm, no gene assigned.
- ATP [cytosol] + D-Galactose [periplasm] + Water [cytosol] → ADP [cytosol] + D-Galactose [cytosol] + proton [cytosol] + hydrogenphosphate [cytosol]. D-galactose transport via ABC system, periplasmatic (EC 3.6.3.17), no gene assigned.
- D-Galactose [periplasm] ⇌ D-Galactose [cytosol]. Galactose Transport (Uniport), periplasmatic, no gene assigned.
- D-Galactose [periplasm] + 2 proton [periplasm] → D-Galactose [cytosol] + 2 proton [cytosol]. D-Galactose Transport via Proton Symport, periplasmatic, no gene assigned.
- D-Glucosamine [extracellular space] ⇌ D-Glucosamine [periplasm]. D-Glucosamine diffusion extracellular to periplasm, no gene assigned.
- D-Glucosamine [periplasm] + Phosphoenolpyruvate [cytosol] → D-Glucosamine 6-phosphate [cytosol] + Pyruvate [cytosol]. D-glucosamine transport via PEP:Pyr PTS, periplasmatic, no gene assigned.
- gamma-butyrobetaine [cytosol] → gamma-butyrobetaine [periplasm]. gamma-butyrobetaine transport, periplasmatic, no gene assigned.
- glycocholate [extracellular space] ⇌ glycocholate [periplasm]. Glycocholate diffusion extracellular to periplasm, no gene assigned.
- glucuronide-conjugate of 3-methoxy-acetaminophen [extracellular space] ⇌ glucuronide-conjugate of 3-methoxy-acetaminophen [periplasm]. glucuronide-conjugate of 3-methoxy-acetaminophen diffusion extracellular to periplasm, no gene assigned.
- glucuronide-conjugate of 3-methoxy-acetaminophen [periplasm] + proton [periplasm] → glucuronide-conjugate of 3-methoxy-acetaminophen [cytosol] + proton [cytosol]. Glucuronate transport in via proton symport glucuronide-conjugate of 3-methoxy-acetaminophen, periplasmatic, no gene assigned.
- D-gluconate [extracellular space] ⇌ D-gluconate [periplasm]. D-gluconate diffusion extracellular to periplasm, no gene assigned.
- D-gluconate [periplasm] + proton [periplasm] ⇌ D-gluconate [cytosol] + proton [cytosol]. D-gluconate transport via proton symport, reversible, periplasmatic, no gene assigned.
- D-glucarate(2-) [extracellular space] ⇌ D-glucarate(2-) [periplasm]. D-glucarate(2-) diffusion extracellular to periplasm, no gene assigned.
- D-glucarate(2-) [periplasm] + proton [periplasm] ⇌ D-glucarate(2-) [cytosol] + proton [cytosol]. glucarate transport in via proton symport, periplasmatic, no gene assigned.
- D-glucuronate [extracellular space] ⇌ D-glucuronate [periplasm]. D-glucuronate diffusion extracellular to periplasm, no gene assigned.
- D-glucuronate [periplasm] + proton [periplasm] ⇌ D-glucuronate [cytosol] + proton [cytosol]. glucuronate transport in via proton symport, periplasmatic, no gene assigned.
- D-glucose [extracellular space] ⇌ D-glucose [periplasm]. D-glucose diffusion extracellular to periplasm, no gene assigned.
- ATP [cytosol] + D-glucose [periplasm] + Water [cytosol] → ADP [cytosol] + D-glucose [cytosol] + proton [cytosol] + hydrogenphosphate [cytosol]. D-glucose transport via ABC system, periplasmatic (EC 3.6.3.17), no gene assigned.
- D-glucose [periplasm] + Phosphoenolpyruvate [cytosol] → D-Glucose 6-phosphate [cytosol] + Pyruvate [cytosol]. D-glucose transport via PEP:Pyr PTS, periplasmatic, no gene assigned.
- D-glucose [periplasm] + proton [periplasm] → D-glucose [cytosol] + proton [cytosol]. D-glucose transport in via proton symport, periplasmatic, no gene assigned.
- L-glutamine [extracellular space] ⇌ L-glutamine [periplasm]. L-glutamine diffusion extracellular to periplasm, no gene assigned.
- ATP [cytosol] + L-glutamine [periplasm] + Water [cytosol] → ADP [cytosol] + L-glutamine [cytosol] + proton [cytosol] + hydrogenphosphate [cytosol]. L-glutamine transport via ABC system, periplasmatic (EC 3.6.3.21), no gene assigned.
- L-glutamine [periplasm] + proton [periplasm] ⇌ L-glutamine [cytosol] + proton [cytosol]. L-glutamine reversible transport via proton symport, periplasmatic, no gene assigned.
- Galantamine Glucuronide [extracellular space] ⇌ Galantamine Glucuronide [periplasm]. Galantamine Glucuronide diffusion extracellular to periplasm, no gene assigned.
- Galantamine Glucuronide [periplasm] + proton [periplasm] → Galantamine Glucuronide [cytosol] + proton [cytosol]. Glucuronate transport in via proton symport Galantamine Glucuronide, periplasmatic, no gene assigned.
- Galantamine [cytosol] → Galantamine [periplasm]. beta-glucuronidase reaction product export Galantamine, periplasmatic, no gene assigned.
- Galantamine [extracellular space] ⇌ Galantamine [periplasm]. Galantamine diffusion extracellular to periplasm, no gene assigned.
- L-glutamate [extracellular space] ⇌ L-glutamate [periplasm]. L-glutamate diffusion extracellular to periplasm, no gene assigned.
- ATP [cytosol] + L-glutamate [periplasm] + Water [cytosol] → ADP [cytosol] + L-glutamate [cytosol] + proton [cytosol] + hydrogenphosphate [cytosol]. L-glutamate transport via ABC system, periplasmatic (EC 3.6.3.21), no gene assigned.
- L-glutamate [periplasm] + proton [periplasm] → L-glutamate [cytosol] + proton [cytosol]. L-glutamate transport in via proton symport, periplasmatic, no gene assigned.
- L-glutamate [periplasm] + Sodium [periplasm] → L-glutamate [cytosol] + Sodium [cytosol]. Major Facilitator (Mfs) Tcdb:2.A.18.6.3, periplasmatic, no gene assigned.
- Glycyl-L-asparagine [extracellular space] ⇌ Glycyl-L-asparagine [periplasm]. Glycyl-L-asparagine diffusion extracellular to periplasm, no gene assigned.
- ATP [cytosol] + Glycyl-L-asparagine [periplasm] + Water [cytosol] → ADP [cytosol] + Glycyl-L-asparagine [cytosol] + proton [cytosol] + hydrogenphosphate [cytosol]. Glycyl-L-asparagine transport via ABC system, periplasmatic, no gene assigned.
- Glycyl-L-aspartate [extracellular space] ⇌ Glycyl-L-aspartate [periplasm]. Glycyl-L-aspartate diffusion extracellular to periplasm, no gene assigned.
- ATP [cytosol] + Glycyl-L-aspartate [periplasm] + Water [cytosol] → ADP [cytosol] + Glycyl-L-aspartate [cytosol] + proton [cytosol] + hydrogenphosphate [cytosol]. Glycyl-L-aspartate transport via ABC system, periplasmatic, no gene assigned.